A KEGG organism pathway
Organism: Enterobacter hormaechei subsp. steigerwaltii (Prokaryotes > Bacteria > Enterobacteria > Enterobacter) (part 8 of 10)
Genes are placed on KEGG's reference pathway by orthology. The organism may not use every step.

Further reactions
  D-Fructose 1-phosphate <=> Glycerone phosphate. D-Fructose 1-phosphate <=> Glycerone phosphate + D-Glyceraldehyde (R02568, EC 4.1.2.13). Catalysed by fructose-bisphosphate aldolase, class II: LI62_02140, LI62_20065; fructose-bisphosphate aldolase, class I: LI62_16140.
  D-Fructose 1-phosphate <=> D-Fructose 1,6-bisphosphate. ATP + D-Fructose 1-phosphate <=> ADP + D-Fructose 1,6-bisphosphate (R13203, EC 2.7.1.56). Catalysed by 1-phosphofructokinase: fruK (LI62_16470).
  D-Mannose <=> D-Mannose 6-phosphate. Protein N(pi)-phospho-L-histidine + D-Mannose <=> Protein histidine + D-Mannose 6-phosphate (R02630, EC 2.7.1.191). Catalysed by mannose PTS system EIIA component: LI62_03925; mannose PTS system EIIAB component: LI62_14770; mannose PTS system EIIC component: LI62_03915, LI62_14775; mannose PTS system EIID component: LI62_14780.
  D-Fructose <=> D-Fructose 1-phosphate. Protein N(pi)-phospho-L-histidine + D-Fructose <=> Protein histidine + D-Fructose 1-phosphate (R03232, EC 2.7.1.202). Catalysed by fructose PTS system EIIBC or EIIC component: LI62_02935, LI62_16465.
  alpha-D-Glucose <=> beta-D-Glucose (R01602, EC 5.1.3.3). Catalysed by aldose 1-epimerase: galM.
  beta-D-Glucose <=> beta-D-Glucose 6-phosphate. ATP + beta-D-Glucose <=> ADP + beta-D-Glucose 6-phosphate (R01600, EC 2.7.1.2). Catalysed by glucokinase: glk.
  alpha-D-Glucose 6-phosphate <=> alpha-D-Glucose. Protein N(pi)-phospho-L-histidine + D-Glucose <=> Protein histidine + alpha-D-Glucose 6-phosphate (R02738, EC 2.7.1.199). Catalysed by sugar PTS system EIIA component: LI62_17310; glucose PTS system EIICB or EIICBA component: LI62_09095; maltose/glucose PTS system EIICB component: LI62_10495, LI62_18000, LI62_19385, LI62_21750; glucose PTS system EIICBA or EIICB component: LI62_05820.
  CTP <=> CMP. CTP + H2O <=> CMP + Diphosphate (R00515, EC 3.6.1.65, 3.6.1.9, 3.6.1.-). Catalysed by nucleoside triphosphate diphosphatase: mazG; nucleoside triphosphate pyrophosphatase: LI62_22290; (d)CTP diphosphatase: LI62_09730.
  CMP <=> Cytosine. CMP + H2O <=> Cytosine + D-Ribose 5-phosphate (R00510, EC 3.2.2.10). Catalysed by pyrimidine/purine-5'-nucleotide nucleosidase: LI62_19475.
  CMP <=> Cytidine. CMP + H2O <=> Cytidine + Orthophosphate (R00511, EC 3.1.3.5, 3.1.3.-). Catalysed by 5'-nucleotidase: LI62_06985; 5'/3'-nucleotidase: surE; pyrimidine 5'-nucleotidase: LI62_03655; 5'-nucleotidase / UDP-sugar diphosphatase: ushA.
  Cytidine <=> Uridine. Cytidine + H2O <=> Uridine + Ammonia (R01878, EC 3.5.4.5). Catalysed by cytidine deaminase: LI62_16390.
  Uridine <=> Uracil. Uridine + H2O <=> Uracil + D-Ribose (R01080, EC 3.2.2.3, 3.2.2.8). Catalysed by pyrimidine-specific ribonucleoside hydrolase: rihA (LI62_06890).
  Uracil <=> Cytosine. Cytosine + H2O <=> Uracil + Ammonia (R00974, EC 3.5.4.1). Catalysed by cytosine/creatinine deaminase: LI62_22160.
  Cytidine <=> Cytosine. Cytidine + H2O <=> Cytosine + D-Ribose (R02137, EC 3.2.2.8). Catalysed by pyrimidine-specific ribonucleoside hydrolase: rihA.
  Cytidine <=> Cytosine. Cytidine + Orthophosphate <=> Cytosine + alpha-D-Ribose 1-phosphate (R02296, EC 2.4.2.2). Catalysed by purine/pyrimidine-nucleoside phosphorylase: LI62_05135.
  CMP <=> Cytidine. ATP + Cytidine <=> ADP + CMP (R00513, EC 2.7.1.48). Catalysed by uridine kinase: LI62_16005.
  CMP <=> Cytidine. UTP + Cytidine <=> UDP + CMP (R00516). Catalysed by uridine kinase: LI62_16005.
  CMP <=> Cytidine. GTP + Cytidine <=> GDP + CMP (R00517, EC 2.7.1.48). Catalysed by uridine kinase: LI62_16005.
  CMP <=> Cytidine. dATP + Cytidine <=> dADP + CMP (R01548). Catalysed by uridine kinase: LI62_16005.
  CMP <=> Cytidine. dGTP + Cytidine <=> dGDP + CMP (R02091). Catalysed by uridine kinase: LI62_16005.
  CMP <=> Cytidine. dCTP + Cytidine <=> dCDP + CMP (R02371). Catalysed by uridine kinase: LI62_16005.
  CMP <=> Cytidine. dUTP + Cytidine <=> dUDP + CMP (R02372). Catalysed by uridine kinase: LI62_16005.
  CDP <=> CMP. ATP + CMP <=> ADP + CDP (R00512, EC 2.7.4.25). Catalysed by CMP/dCMP kinase: cmk (LI62_08265).
  dCTP <=> dCMP. dCTP + H2O <=> dCMP + Diphosphate (R01668, EC 3.6.1.65). Catalysed by (d)CTP diphosphatase: LI62_09730.
  dCTP <=> dUTP. dCTP + H2O <=> dUTP + Ammonia (R02325, EC 3.5.4.13). Catalysed by dCTP deaminase: LI62_16000.
  dUDP <=> dUMP. ATP + dUMP <=> ADP + dUDP (R02098, EC 2.7.4.9). Catalysed by dTMP kinase: LI62_09080.
  dUTP <=> UTP. UTP + Formate <=> dUTP + CO2 + H2O (R11635, EC 1.1.98.6). Catalysed by ribonucleoside-triphosphate reductase (formate): LI62_02920.
  CTP <=> dCTP. CTP + Formate <=> dCTP + CO2 + H2O (R11636, EC 1.1.98.6). Catalysed by ribonucleoside-triphosphate reductase (formate): LI62_02920.
  Cadaverine <=> 5-Aminopentanal. Cadaverine + H2O + Oxygen <=> 5-Aminopentanal + Ammonia + Hydrogen peroxide (R06740, EC 1.4.3.21). Catalysed by primary-amine oxidase: tynA (LI62_11030).
  L-Serine <=> D-Serine (R00589, EC 5.1.1.10). Catalysed by amino-acid racemase: LI62_19685.
  D-Serine <=> Pyruvate. D-Serine <=> Pyruvate + Ammonia (R00221, EC 4.3.1.18). Catalysed by D-serine dehydratase: LI62_00395.
  L-Serine <=> Dehydroalanine. L-Serine <=> Dehydroalanine + H2O (R00590, EC 4.3.1.17). Catalysed by L-serine dehydratase: LI62_14755, LI62_19485.
  L-Serine <=> L-Cysteine. L-Serine + Hydrogen sulfide <=> L-Cysteine + H2O (R00891, EC 4.2.1.22). Catalysed by cystathionine beta-synthase: LI62_10175.
  L-Serine <=> 5,10-Methylenetetrahydromethanopterin. L-Serine + 5,6,7,8-Tetrahydromethanopterin <=> 5,10-Methylenetetrahydromethanopterin + Glycine + H2O (R09099, EC 2.1.2.1). Catalysed by glycine hydroxymethyltransferase: LI62_18105.
  D-Glycerate <=> 2-Hydroxy-3-oxopropanoate. D-Glycerate + NAD+ <=> 2-Hydroxy-3-oxopropanoate + NADH + H+ (R01745, EC 1.1.1.60). Catalysed by 2-hydroxy-3-oxopropionate reductase: garR (LI62_21690).
  D-Glycerate <=> 2-Hydroxy-3-oxopropanoate. D-Glycerate + NADP+ <=> 2-Hydroxy-3-oxopropanoate + NADPH + H+ (R01747, EC 1.1.1.60). Catalysed by 2-hydroxy-3-oxopropionate reductase: garR.
  Chitin <=> N-Acetyl-D-glucosamine. Chitin + H2O <=> N-Acetyl-D-glucosamine + Chitin (R01206, EC 3.2.1.14). Catalysed by chitinase: LI62_08065, LI62_09685.
  Chitin <=> Chitobiose. Chitin + H2O <=> Chitobiose + Chitin (R02334, EC 3.2.1.14). Catalysed by chitinase: LI62_08065, LI62_09685.
  Chitobiose <=> N-Acetyl-D-glucosamine. Chitobiose + H2O <=> 2 N-Acetyl-D-glucosamine (R00022, EC 3.2.1.52). Catalysed by beta-N-acetylhexosaminidase: LI62_09125; hexosaminidase: LI62_02970.
  Uroporphyrinogen I <=> Coproporphyrinogen I. Uroporphyrinogen I <=> Coproporphyrinogen I + 4 CO2 (R04972, EC 4.1.1.37). Catalysed by uroporphyrinogen decarboxylase: hemE.
  Heme <=> Heme O. Heme + H2O + trans,trans-Farnesyl diphosphate <=> Heme O + Diphosphate (R07411, EC 2.5.1.141). Catalysed by heme o synthase: LI62_05385.
  Hydroxyproline <=> L-1-Pyrroline-3-hydroxy-5-carboxylate. Hydroxyproline + NAD+ <=> L-1-Pyrroline-3-hydroxy-5-carboxylate + NADH + H+ (R03291, EC 1.5.1.2). Catalysed by pyrroline-5-carboxylate reductase: LI62_05110.
  Hydroxyproline <=> L-1-Pyrroline-3-hydroxy-5-carboxylate. Hydroxyproline + NADP+ <=> L-1-Pyrroline-3-hydroxy-5-carboxylate + NADPH + H+ (R03293, EC 1.5.1.2). Catalysed by pyrroline-5-carboxylate reductase: LI62_05110.
  alpha-D-Ribose 1-phosphate <=> D-Ribose 5-phosphate (R01057, EC 5.4.2.2, 5.4.2.7). Catalysed by phosphoglucomutase: LI62_07050; phosphopentomutase: LI62_03705.
  UMP <=> UTP. UTP + H2O <=> UMP + Diphosphate (R00662, EC 3.6.1.9, 3.6.1.-). Catalysed by nucleoside triphosphate diphosphatase: mazG; nucleoside triphosphate pyrophosphatase: LI62_22290; UTP pyrophosphatase: LI62_21555.
  UMP <=> Uridine. UMP + H2O <=> Uridine + Orthophosphate (R00963, EC 3.1.3.5, 3.1.3.-). Catalysed by 5'-nucleotidase: LI62_06985; 5'/3'-nucleotidase: surE; pyrimidine 5'-nucleotidase: LI62_03655; 5'-nucleotidase / UDP-sugar diphosphatase: ushA.
  UMP <=> Uracil. UMP + Diphosphate <=> Uracil + 5-Phospho-alpha-D-ribose 1-diphosphate (R00966, EC 2.4.2.9). Catalysed by uracil phosphoribosyltransferase: upp (LI62_17555).
  UMP <=> Uridine. UTP + Uridine <=> UDP + UMP (R00967). Catalysed by uridine kinase: LI62_16005.
  UMP <=> Uridine. GTP + Uridine <=> GDP + UMP (R00968, EC 2.7.1.48). Catalysed by uridine kinase: LI62_16005.
  UMP <=> Uridine. ITP + Uridine <=> IDP + UMP (R00970). Catalysed by uridine kinase: LI62_16005.
  UMP <=> Uridine. dGTP + Uridine <=> dGDP + UMP (R01880). Catalysed by uridine kinase: LI62_16005.
  UMP <=> Uridine. dTTP + Uridine <=> dTDP + UMP (R02097). Catalysed by uridine kinase: LI62_16005.
  UMP <=> Uridine. dCTP + Uridine <=> dCDP + UMP (R02327). Catalysed by uridine kinase: LI62_16005.
  UMP <=> Uridine. dUTP + Uridine <=> dUDP + UMP (R02332). Catalysed by uridine kinase: LI62_16005.
  UMP <=> Uracil. UMP + H2O <=> Uracil + D-Ribose 5-phosphate (R12955, EC 3.2.2.10). Catalysed by pyrimidine/purine-5'-nucleotide nucleosidase: LI62_19475.
  Riboflavin <=> FMN. FMN + H2O <=> Riboflavin + Orthophosphate (R00548, EC 3.1.3.102, 3.1.3.2). Catalysed by acid phosphatase (class B): LI62_02000; FMN hydrolase / 5-amino-6-(5-phospho-D-ribitylamino)uracil phosphatase: LI62_07835; FMN hydrolase / 5-amino-6-(5-phospho-D-ribitylamino)uracil phosphatase: LI62_01365.
  Thiamin diphosphate <=> Thiamin monophosphate. Thiamin diphosphate + H2O <=> Thiamin monophosphate + Orthophosphate (R00615, EC 3.6.1.-). Catalysed by ribosome biogenesis GTPase / thiamine phosphate phosphatase: LI62_02505.
  Thiamin diphosphate <=> Thiamin triphosphate. Thiamin diphosphate + ADP <=> Thiamin triphosphate + AMP (R11319, EC 2.7.4.3). Catalysed by adenylate kinase: adk.
  Inositol 1-phosphate <=> myo-Inositol. Inositol 1-phosphate + H2O <=> myo-Inositol + Orthophosphate (R01185, EC 3.1.3.25). Catalysed by myo-inositol-1(or 4)-monophosphatase: LI62_18075.
  Menaquinone <=> Menaquinol. Menaquinone + H+ + NADH <=> Menaquinol + NAD+ (R02964, EC 1.6.5.2). Catalysed by NAD(P)H dehydrogenase (quinone): LI62_08625; NAD(P)H dehydrogenase (quinone): LI62_02740.
  2-Polyprenyl-6-methoxyphenol <=> 2-Polyprenyl-6-methoxy-1,4-benzoquinone. 2-Polyprenyl-6-methoxyphenol + Oxygen <=> 2-Polyprenyl-6-methoxy-1,4-benzoquinone + H2O (R08773, EC 1.14.13.-). Catalysed by 2-octaprenyl-6-methoxyphenol hydroxylase: LI62_20005.
  2-Polyprenyl-6-methoxy-1,4-benzoquinone <=> 2-Polyprenyl-3-methyl-6-methoxy-1,4-benzoquinone. 2-Polyprenyl-6-methoxy-1,4-benzoquinone + S-Adenosyl-L-methionine <=> 2-Polyprenyl-3-methyl-6-methoxy-1,4-benzoquinone + S-Adenosyl-L-homocysteine (R08774). Catalysed by demethylmenaquinone methyltransferase / 2-methoxy-6-polyprenyl-1,4-benzoquinol methylase: ubiE.
  2-Polyprenyl-3-methyl-6-methoxy-1,4-benzoquinone <=> 2-Polyprenyl-3-methyl-5-hydroxy-6-methoxy-1,4-benzoquinone. 2-Polyprenyl-3-methyl-6-methoxy-1,4-benzoquinone + Reduced acceptor + Oxygen <=> 2-Polyprenyl-3-methyl-5-hydroxy-6-methoxy-1,4-benzoquinone + Acceptor + H2O (R08775, EC 1.14.13.-). Catalysed by 3-demethoxyubiquinol 3-hydroxylase: ubiF.
  Links Ubiquinol and Ubiquinone. 2 Ubiquinol + Oxygen + 4 H+ <=> 2 Ubiquinone + 2 H2O + 4 H+ (R11325, EC 7.1.1.7). Catalysed by cytochrome bd ubiquinol oxidase subunit I: LI62_07190, LI62_13580, LI62_19795; cytochrome bd ubiquinol oxidase subunit II: LI62_07195, LI62_13585, LI62_19800.
  Links Ubiquinol and Ubiquinone. 2 Ubiquinol + Oxygen + 8 H+ <=> 2 Ubiquinone + 2 H2O + 8 H+ (R11335, EC 7.1.1.3). Catalysed by cytochrome o ubiquinol oxidase subunit II: LI62_05405; cytochrome o ubiquinol oxidase subunit I: LI62_05400.
  L-Homocysteine <=> L-Methionine. S-Methyl-L-methionine + L-Homocysteine <=> 2 L-Methionine (R11063, EC 2.1.1.10). Catalysed by homocysteine S-methyltransferase: LI62_05005.
  meso-2,6-Diaminoheptanedioate <=> UDP-N-acetylmuramoyl-L-alanyl-gamma-D-glutamyl-meso-2,6-diaminopimelate. ATP + UDP-N-acetylmuramoyl-L-alanyl-D-glutamate + meso-2,6-Diaminoheptanedioate <=> ADP + Orthophosphate + UDP-N-acetylmuramoyl-L-alanyl-gamma-D-glutamyl-meso-2,6-diaminopimelate (R02788, EC 6.3.2.13). Catalysed by UDP-N-acetylmuramoyl-L-alanyl-D-glutamate--2,6-diaminopimelate ligase: murE (LI62_04150).
  UDP-N-acetylmuramoyl-L-alanyl-gamma-D-glutamyl-meso-2,6-diaminopimelate <=> UDP-N-acetylmuramoyl-L-alanyl-D-glutamyl-6-carboxy-L-lysyl-D-alanyl-D-alanine. ATP + UDP-N-acetylmuramoyl-L-alanyl-gamma-D-glutamyl-meso-2,6-diaminopimelate + D-Alanyl-D-alanine <=> ADP + Orthophosphate + UDP-N-acetylmuramoyl-L-alanyl-D-glutamyl-6-carboxy-L-lysyl-D-alanyl-D-alanine (R04617, EC 6.3.2.10). Catalysed by UDP-N-acetylmuramoyl-tripeptide--D-alanyl-D-alanine ligase: murF (LI62_04155).
  UDP-N-acetylmuramoyl-L-alanyl-D-glutamyl-6-carboxy-L-lysyl-D-alanyl-D-alanine <=> Undecaprenyl-diphospho-N-acetylmuramoyl-L-alanyl-D-glutamyl-meso-2,6-diaminopimeloyl-D-alanyl-D-alanine. UDP-N-acetylmuramoyl-L-alanyl-D-glutamyl-6-carboxy-L-lysyl-D-alanyl-D-alanine + di-trans,poly-cis-Undecaprenyl phosphate <=> UMP + Undecaprenyl-diphospho-N-acetylmuramoyl-L-alanyl-D-glutamyl-meso-2,6-diaminopimeloyl-D-alanyl-D-alanine (R05630, EC 2.7.8.13). Catalysed by phospho-N-acetylmuramoyl-pentapeptide-transferase: mraY (LI62_04160).
  Undecaprenyl-diphospho-N-acetylmuramoyl-L-alanyl-D-glutamyl-meso-2,6-diaminopimeloyl-D-alanyl-D-alanine <=> Undecaprenyl-diphospho-N-acetylmuramoyl-(N-acetylglucosamine)-L-alanyl-D-glutamyl-meso-2,6-diaminopimeloyl-D-alanyl-D-alanine. Undecaprenyl-diphospho-N-acetylmuramoyl-L-alanyl-D-glutamyl-meso-2,6-diaminopimeloyl-D-alanyl-D-alanine + UDP-N-acetyl-alpha-D-glucosamine <=> Undecaprenyl-diphospho-N-acetylmuramoyl-(N-acetylglucosamine)-L-alanyl-D-glutamyl-meso-2,6-diaminopimeloyl-D-alanyl-D-alanine + UDP (R05032, EC 2.4.1.227). Catalysed by UDP-N-acetylglucosamine--N-acetylmuramyl-(pentapeptide) pyrophosphoryl-undecaprenol N-acetylglucosamine transferase: murG (LI62_04175).
  UDP-glucose <=> D-Glucose 1-phosphate. UDP-glucose + H2O <=> UMP + D-Glucose 1-phosphate (R00287, EC 3.6.1.9). Catalysed by nucleoside triphosphate diphosphatase: mazG.
  Sucrose <=> D-Glucose + D-Fructose. Sucrose + H2O <=> D-Fructose + D-Glucose (R00801, EC 3.2.1.20, 3.2.1.26). Catalysed by alpha-glucosidase: LI62_05180, LI62_07715; beta-fructofuranosidase: LI62_13165.
  alpha,alpha-Trehalose <=> D-Glucose. alpha,alpha-Trehalose + H2O <=> 2 D-Glucose (R00010, EC 3.2.1.28). Catalysed by alpha,alpha-trehalase: treA (LI62_14615), treF (LI62_23645).
  UDP-glucose <=> alpha,alpha'-Trehalose 6-phosphate. UDP-glucose + alpha-D-Glucose 6-phosphate <=> UDP + alpha,alpha'-Trehalose 6-phosphate (R02737, EC 2.4.1.15). Catalysed by trehalose 6-phosphate synthase: LI62_15180.
  alpha,alpha'-Trehalose 6-phosphate <=> D-Glucose. H2O + alpha,alpha'-Trehalose 6-phosphate <=> D-Glucose + D-Glucose 6-phosphate (R00837, EC 3.2.1.122, 3.2.1.93). Catalysed by trehalose-6-phosphate hydrolase: LI62_02950; maltose-6'-phosphate glucosidase: LI62_00380, LI62_18005.
  alpha,alpha'-Trehalose 6-phosphate <=> alpha,alpha-Trehalose. alpha,alpha'-Trehalose 6-phosphate + H2O <=> alpha,alpha-Trehalose + Orthophosphate (R02778, EC 3.1.3.12). Catalysed by trehalose 6-phosphate phosphatase: LI62_15185.
  UDP-glucose <=> Cellulose. UDP-glucose + Cellulose <=> UDP + Cellulose (R02889, EC 2.4.1.12). Catalysed by cellulose synthase (UDP-forming): bcsA (LI62_23735).
  Cellobiose <=> D-Glucose. Cellobiose + H2O <=> 2 D-Glucose (R00306, EC 3.2.1.21). Catalysed by beta-glucosidase: LI62_16335.
  Cellodextrin <=> Cellobiose. Cellodextrin + (n-2) H2O <=> (n-2) D-Glucose + Cellobiose (R02887, EC 3.2.1.21). Catalysed by beta-glucosidase: LI62_16335.
  beta-D-Glucoside <=> D-Glucose. beta-D-Glucoside + H2O <=> D-Glucose + ROH (R03527, EC 3.2.1.21). Catalysed by beta-glucosidase: LI62_16335.
  D-Glucarate <=> 5-Dehydro-4-deoxy-D-glucarate. D-Glucarate <=> 5-Dehydro-4-deoxy-D-glucarate + H2O (R02752, EC 4.2.1.40). Catalysed by glucarate dehydratase: gudD (LI62_19430).
  5-Dehydro-4-deoxy-D-glucarate <=> 2-Hydroxy-3-oxopropanoate. 5-Dehydro-4-deoxy-D-glucarate <=> Pyruvate + 2-Hydroxy-3-oxopropanoate (R02754, EC 4.1.2.20). Catalysed by 2-dehydro-3-deoxyglucarate aldolase: LI62_21695.
  D-Glucarate <=> 2-Dehydro-3-deoxy-D-glucarate. D-Glucarate <=> 2-Dehydro-3-deoxy-D-glucarate + H2O (R08056, EC 4.2.1.40). Catalysed by glucarate dehydratase: gudD.
  L-Gulonate <=> D-Fructuronate. L-Gulonate + NAD+ <=> D-Fructuronate + NADH + H+ (R10848, EC 1.1.1.380). Catalysed by L-gulonate 5-dehydrogenase: LI62_10875.
  3-Dehydro-L-gulonate <=> (4R,5S)-4,5,6-Trihydroxy-2,3-dioxohexanoate. 3-Dehydro-L-gulonate + NAD+ <=> (4R,5S)-4,5,6-Trihydroxy-2,3-dioxohexanoate + NADH + H+ (R02637, EC 1.1.1.130). Catalysed by 3-dehydro-L-gulonate 2-dehydrogenase: LI62_23905.
  3-Dehydro-L-gulonate <=> (4R,5S)-4,5,6-Trihydroxy-2,3-dioxohexanoate. 3-Dehydro-L-gulonate + NADP+ <=> (4R,5S)-4,5,6-Trihydroxy-2,3-dioxohexanoate + NADPH + H+ (R02639, EC 1.1.1.130). Catalysed by 3-dehydro-L-gulonate 2-dehydrogenase: LI62_23905.
  3-Dehydro-L-gulonate <=> 3-Dehydro-L-gulonate 6-phosphate. 3-Dehydro-L-gulonate + ATP <=> 3-Dehydro-L-gulonate 6-phosphate + ADP (R07127, EC 2.7.1.53). Catalysed by L-xylulokinase: LI62_23925.
  L-Xylulose <=> L-Xylulose 5-phosphate. ATP + L-Xylulose <=> ADP + L-Xylulose 5-phosphate (R01901, EC 2.7.1.53). Catalysed by L-xylulokinase: LI62_23925.
  L-Xylulose <=> L-Xylulose 1-phosphate. ATP + L-Xylulose <=> ADP + L-Xylulose 1-phosphate (R01902, EC 2.7.1.5). Catalysed by rhamnulokinase: LI62_24420.
  L-Xylulose 1-phosphate <=> Glycolaldehyde. L-Xylulose 1-phosphate <=> Glycerone phosphate + Glycolaldehyde (R01785, EC 4.1.2.19). Catalysed by rhamnulose-1-phosphate aldolase: LI62_24430.
  L-Arabinose <=> L-Ribulose (R01761, EC 5.3.1.4). Catalysed by L-arabinose isomerase: LI62_04035.
  O-Succinyl-L-homoserine <=> 2-Oxobutanoate. O-Succinyl-L-homoserine + H2O <=> 2-Oxobutanoate + Succinate + Ammonia (R00999, EC 2.5.1.48). Catalysed by cystathionine gamma-synthase: LI62_24225.
  O-Succinyl-L-homoserine <=> L-Homocysteine. O-Succinyl-L-homoserine + Hydrogen sulfide <=> L-Homocysteine + Succinate (R01288, EC 2.5.1.48). Catalysed by cystathionine gamma-synthase: LI62_24225.
  Indolepyruvate <=> Indole-3-acetaldehyde. Indolepyruvate <=> Indole-3-acetaldehyde + CO2 (R01974, EC 4.1.1.74). Catalysed by indolepyruvate decarboxylase: LI62_17180.
  (Indol-3-yl)acetamide <=> Indole-3-acetate. (Indol-3-yl)acetamide + H2O <=> Indole-3-acetate + Ammonia (R03096, EC 3.5.1.-). Catalysed by indoleacetamide hydrolase: LI62_18745.
  Phenylacetyl-CoA <=> Phenylacetic acid. Phenylacetyl-CoA + H2O <=> Phenylacetic acid + CoA (R09840, EC 3.1.2.-). Catalysed by acyl-CoA thioesterase: LI62_11080.
  3,4-Dihydroxyphenylacetaldehyde <=> 3,4-Dihydroxyphenylacetate. 3,4-Dihydroxyphenylacetaldehyde + NAD+ + H2O <=> 3,4-Dihydroxyphenylacetate + NADH + H+ (R03300, EC 1.2.1.39). Catalysed by phenylacetaldehyde dehydrogenase: LI62_11015.
  3-Hydroxyanthranilate <=> Cinnavalininate. 2 3-Hydroxyanthranilate + 4 Oxygen <=> Cinnavalininate + 2 Superoxide + 2 Hydrogen peroxide + 2 H+ (R02670, EC 1.11.1.21, 1.11.1.6). Catalysed by catalase: katE (LI62_09855); catalase-peroxidase: LI62_24210.
  Nicotinate D-ribonucleotide <=> Nicotinate. Nicotinate D-ribonucleotide + Diphosphate + ADP + Orthophosphate <=> Nicotinate + 5-Phospho-alpha-D-ribose 1-diphosphate + ATP + H2O + H+ (R01724, EC 6.3.4.21). Catalysed by nicotinate phosphoribosyltransferase: LI62_08370.
  Nicotinate <=> Nicotinamide. Nicotinamide + H2O <=> Nicotinate + Ammonia (R01268, EC 3.5.1.19). Catalysed by nicotinamidase/pyrazinamidase: LI62_09690.
  Nicotinate D-ribonucleotide <=> Deamino-NAD+. Deamino-NAD+ + H2O <=> AMP + Nicotinate D-ribonucleotide (R03004, EC 3.6.1.22, 3.6.1.9). Catalysed by NAD+ diphosphatase: nudC (LI62_01740); nucleoside triphosphate diphosphatase: mazG.
  Nicotinate D-ribonucleotide <=> Nicotinate D-ribonucleoside. Nicotinate D-ribonucleotide + H2O <=> Nicotinate D-ribonucleoside + Orthophosphate (R03346, EC 3.1.3.5). Catalysed by 5'-nucleotidase: LI62_06985; 5'/3'-nucleotidase: surE; 5'-nucleotidase / UDP-sugar diphosphatase: ushA.
  Nicotinate D-ribonucleoside <=> Nicotinate. Nicotinate D-ribonucleoside + Orthophosphate <=> Nicotinate + alpha-D-Ribose 1-phosphate + H+ (R02295, EC 2.4.2.1). Catalysed by purine-nucleoside phosphorylase: deoD.
  NAD+ <=> NADP+. ATP + NAD+ <=> ADP + NADP+ (R00104, EC 2.7.1.23). Catalysed by NAD+ kinase: ppnK (LI62_18440).
  NAD+ <=> NADP+. NADPH + NAD+ <=> NADP+ + NADH (R00112, EC 1.6.1.1). Catalysed by NAD(P) transhydrogenase: LI62_24165.
  NAD+ <=> Nicotinamide. NAD+ + Histone N6-acetyl-L-lysine + H2O <=> Nicotinamide + Histone-L-lysine + O-Acetyl-ADP-ribose + H+ (R10633, EC 2.3.1.286). Catalysed by NAD-dependent protein deacetylase/lipoamidase: LI62_09190.
  NAD+ <=> Nicotinamide. NAD+ + Protein N6-acetyl-L-lysine + H2O <=> Nicotinamide + Protein lysine + O-Acetyl-ADP-ribose + H+ (R10634, EC 2.3.1.286). Catalysed by NAD-dependent protein deacetylase/lipoamidase: LI62_09190.
  NAD+ <=> NADP+. NADPH + NAD+ + H+ <=> NADP+ + NADH + H+ (R13176, EC 7.1.1.1). Catalysed by proton-translocating NAD(P)+ transhydrogenase subunit alpha: pntA (LI62_10575); proton-translocating NAD(P)+ transhydrogenase subunit beta: pntB (LI62_10580).
  dGDP <=> dGTP. dGTP + Pyruvate <=> dGDP + Phosphoenolpyruvate (R01858, EC 2.7.1.40). Catalysed by pyruvate kinase: LI62_10165, LI62_14960.
  dGDP <=> dGMP. ATP + dGMP <=> ADP + dGDP (R02090, EC 2.7.4.8). Catalysed by guanylate kinase: gmk.
  dCDP <=> dCMP. ATP + dCMP <=> ADP + dCDP (R01665, EC 2.7.4.25). Catalysed by CMP/dCMP kinase: cmk.
  2-(alpha-D-Mannosyl)-3-phosphoglycerate <=> 2-O-(alpha-D-Mannosyl)-D-glycerate. 2-(alpha-D-Mannosyl)-3-phosphoglycerate + H2O <=> 2-O-(alpha-D-Mannosyl)-D-glycerate + Orthophosphate (R05790, EC 3.1.3.70). Catalysed by mannosyl-3-phosphoglycerate phosphatase: LI62_15490.
  L-Alanine <=> D-Alanine (R00401, EC 5.1.1.1). Catalysed by alanine racemase: alr (LI62_01990), LI62_14645.
  Formate <=> CO2. Formate + NAD+ <=> H+ + CO2 + NADH (R00519, EC 1.17.1.9). Catalysed by formate dehydrogenase major subunit: LI62_24525, LI62_24530; formate dehydrogenase iron-sulfur subunit: LI62_24535; formate dehydrogenase subunit gamma: LI62_24540.
  L-Citrulline <=> L-Arginine. L-Arginine + H2O <=> L-Citrulline + Ammonia (R00552, EC 3.5.3.6). Catalysed by arginine deiminase: LI62_03015.
  L-Arginine <=> D-Arginine (R00567, EC 5.1.1.10). Catalysed by amino-acid racemase: LI62_19685.
  Indole <=> L-Tryptophan. L-Serine + Indole <=> L-Tryptophan + H2O (R00674, EC 4.2.1.20). Catalysed by tryptophan synthase alpha chain: LI62_14100; tryptophan synthase beta chain: LI62_14095.
  3-Dehydroshikimate <=> Shikimate. Shikimate + PQQ <=> 3-Dehydroshikimate + PQQH2 (R02415, EC 1.1.5.8). Catalysed by quinate dehydrogenase (quinone): LI62_10650.
  Pyridoxal phosphate <=> Pyridoxamine phosphate. Pyridoxamine phosphate + H2O + Oxygen <=> Pyridoxal phosphate + Ammonia + Hydrogen peroxide (R00277, EC 1.4.3.5). Catalysed by pyridoxamine 5'-phosphate oxidase: LI62_10405.
  Pyridoxamine phosphate <=> Pyridoxamine. ATP + Pyridoxamine <=> ADP + Pyridoxamine phosphate (R02493, EC 2.7.1.35). Catalysed by pyridoxine kinase: LI62_10415, pdxK.
  D-Glucono-1,5-lactone <=> D-Glucose. D-Glucose + Ubiquinone <=> D-Glucono-1,5-lactone + Ubiquinol (R06620, EC 1.1.5.2). Catalysed by quinoprotein glucose dehydrogenase: LI62_04355, LI62_10970.
  D-Gluconic acid <=> 6-Phospho-D-gluconate. ATP + D-Gluconic acid <=> ADP + 6-Phospho-D-gluconate (R01737, EC 2.7.1.12). Catalysed by gluconokinase: gntK (LI62_23115).
  2-Dehydro-3-deoxy-D-gluconate <=> (4S)-4,6-Dihydroxy-2,5-dioxohexanoate. 2-Dehydro-3-deoxy-D-gluconate + NAD+ <=> (4S)-4,6-Dihydroxy-2,5-dioxohexanoate + NADH + H+ (R01542, EC 1.1.1.127). Catalysed by 2-dehydro-3-deoxy-D-gluconate 5-dehydrogenase: LI62_09875, LI62_19725.
  O-Phospho-L-serine <=> L-Cysteine. O-Phospho-L-serine + Hydrogen sulfide <=> L-Cysteine + Orthophosphate (R07274, EC 2.5.1.47). Catalysed by cysteine synthase: LI62_17295.
  Thiamine <=> Thiamin monophosphate. ATP + Thiamine <=> ADP + Thiamin monophosphate (R02134, EC 2.7.1.89). Catalysed by thiamine kinase: thiK (LI62_09120).
  Thymine <=> Thymidine. Thymidine + Orthophosphate <=> Thymine + 2-Deoxy-D-ribose 1-phosphate (R01570, EC 2.4.2.2, 2.4.2.4). Catalysed by thymidine phosphorylase: LI62_03700; purine/pyrimidine-nucleoside phosphorylase: LI62_05135.
  Thymidine <=> dTMP. ATP + Thymidine <=> ADP + dTMP (R01567, EC 2.7.1.21). Catalysed by thymidine kinase: LI62_14215.
  dTTP <=> dTMP. dTTP + H2O <=> dTMP + Diphosphate (R11323, EC 3.6.1.9, 3.6.1.-). Catalysed by nucleoside triphosphate diphosphatase: mazG; nucleoside triphosphate pyrophosphatase: LI62_22290.
  dTMP <=> Thymine. dTMP + H2O <=> Thymine + 2-Deoxy-D-ribose 1-phosphate (R12956, EC 3.2.2.10). Catalysed by pyrimidine/purine-5'-nucleotide nucleosidase: LI62_19475.
  Thymidine <=> dTMP. dTMP + H2O <=> Thymidine + Orthophosphate (R01569, EC 3.1.3.5, 3.1.3.89, 3.1.3.-). Catalysed by 5'-nucleotidase: LI62_06985; 5'/3'-nucleotidase: surE; 5'-deoxynucleotidase: LI62_16870; pyrimidine 5'-nucleotidase: LI62_03655; 5'-nucleotidase / UDP-sugar diphosphatase: ushA.
  7,8-Diaminononanoate <=> 8-Amino-7-(carboxyamino)nonanoate. 7,8-Diaminononanoate + CO2 <=> 8-Amino-7-(carboxyamino)nonanoate (R12933, EC 6.3.3.3). Catalysed by dethiobiotin synthetase: bioD, LI62_10755.
  3-Hydroxypimeloyl-CoA <=> 3-Oxopimeloyl-CoA. 3-Hydroxypimeloyl-CoA + NAD+ <=> 3-Oxopimeloyl-CoA + NADH + H+ (R05305, EC 1.1.1.35). Catalysed by 3-hydroxyacyl-CoA dehydrogenase / enoyl-CoA hydratase / 3-hydroxybutyryl-CoA epimerase: fadJ; 3-hydroxyacyl-CoA dehydrogenase / enoyl-CoA hydratase / 3-hydroxybutyryl-CoA epimerase / enoyl-CoA isomerase: fadB.
  3-Oxopimeloyl-CoA <=> Glutaryl-CoA. 3-Oxopimeloyl-CoA + CoA <=> Glutaryl-CoA + Acetyl-CoA (R05586, EC 2.3.1.16). Catalysed by acetyl-CoA acyltransferase: fadI, fadA.
  Biotin <=> Biotinyl-5'-AMP. ATP + Biotin <=> Diphosphate + Biotinyl-5'-AMP (R01074, EC 6.3.4.15). Catalysed by BirA family transcriptional regulator, biotin operon repressor / biotin---[acetyl-CoA-carboxylase] ligase: LI62_23765.
  Biotinyl-5'-AMP <=> Holo-[carboxylase]. Biotinyl-5'-AMP + Apo-[carboxylase] <=> AMP + Holo-[carboxylase] (R05145, EC 6.3.4.15). Catalysed by BirA family transcriptional regulator, biotin operon repressor / biotin---[acetyl-CoA-carboxylase] ligase: LI62_23765.
  Urea <=> HCO3-. Urea + 2 H2O <=> HCO3- + 2 Ammonia (R13420, EC 3.5.1.5). Catalysed by urease subunit alpha: ureC (LI62_21370); urease subunit beta: ureB (LI62_21365); urease subunit gamma: ureA (LI62_21360).
  HCO3- <=> CO2. HCO3- + H+ <=> CO2 + H2O (R10092, EC 4.2.1.1). Catalysed by carbonic anhydrase: LI62_04365, LI62_10240; carbonic anhydrase: LI62_22360.
  Starch <=> Dextrin. Starch <=> Dextrin + Maltose (R02112, EC 3.2.1.1). Catalysed by alpha-amylase: LI62_15395, malS (LI62_23885); maltose alpha-D-glucosyltransferase / alpha-amylase: LI62_19805.
  Maltodextrin <=> Maltose. Maltodextrin + H2O <=> Maltose (R11262, EC 3.2.1.1). Catalysed by alpha-amylase: LI62_15395, malS; maltose alpha-D-glucosyltransferase / alpha-amylase: LI62_19805.
  Maltose <=> D-Glucose. Maltose + H2O <=> 2 D-Glucose (R00028, EC 3.2.1.20). Catalysed by alpha-glucosidase: LI62_05180, LI62_07715.
  Maltose <=> alpha,alpha-Trehalose (R01557, EC 5.4.99.16). Catalysed by maltose alpha-D-glucosyltransferase / alpha-amylase: LI62_19805.

Name of this pathway: Metabolic pathways - Enterobacter hormaechei subsp. steigerwaltii
KEGG pathway ecly01100
